Pathway: alpha-Linolenic acid metabolism - Sphingobium sp. YG1
KEGG pathway spyg00592
Organism: Sphingobium sp. YG1 (Prokaryotes > Bacteria > Alphaproteobacteria > Sphingobium)
Derived from the reference map by orthology, which does not show that the pathway is active here.
Class: Metabolism > Lipid metabolism

[Reactions]
* 3-Oxo-OPC8-CoA => OPC6-CoA. OPC6-CoA + Acetyl-CoA <=> CoA + 3-Oxo-OPC8-CoA (R07891, EC 2.3.1.16). Catalysed by acetyl-CoA acyltransferase: YGS_C1P1322, YGS_C2P0705.
* 3-Oxo-OPC6-CoA => OPC4-CoA. OPC4-CoA + Acetyl-CoA <=> CoA + 3-Oxo-OPC6-CoA (R07895, EC 2.3.1.16). Catalysed by acetyl-CoA acyltransferase: YGS_C1P1322, YGS_C2P0705.
* 3-Oxo-OPC4-CoA => (+)-7-Isojasmonic acid CoA. (+)-7-Isojasmonic acid CoA + Acetyl-CoA <=> CoA + 3-Oxo-OPC4-CoA (R07899, EC 2.3.1.16). Catalysed by acetyl-CoA acyltransferase: YGS_C1P1322, YGS_C2P0705.
* Phosphatidylcholine => (9Z,12Z,15Z)-Octadecatrienoic acid. Phosphatidylcholine + H2O <=> 1-Acyl-sn-glycero-3-phosphocholine + (9Z,12Z,15Z)-Octadecatrienoic acid (R07859, EC 3.1.1.4). Catalysed by phospholipase A1/A2: YGS_C2P0751, YGS_C2P1324.
* Phosphatidylcholine => (9Z,12Z,15Z)-Octadecatrienoic acid. Phosphatidylcholine + H2O <=> 2-Acyl-sn-glycero-3-phosphocholine + (9Z,12Z,15Z)-Octadecatrienoic acid (R07860, EC 3.1.1.32). Catalysed by phospholipase A1/A2: YGS_C2P0751, YGS_C2P1324.
